One subsystem of iCN718 strain model 470.3351, a genome-scale metabolic model of Acinetobacter baumannii strain 470.3351: 7 reactions and 30 genes.

- H+ + NADH + Ubiquinone-8 → NAD+ + Ubiquinol-8 in the cytosol. NADH dehydrogenase (ubiquinone-8 ), encoded by (ABAYE3048 and ABAYE3049 and ABAYE3050 and ABAYE3051 and ABAYE3052 and ABAYE3053 and ABAYE3054 and ABAYE3055 and ABAYE3056 and ABAYE3057 and ABAYE3058 and ABAYE3059 and ABAYE3060) and (ABAYE0977 or ABAYE1736).
- H+ + Menaquinone 8 + NADH → Menaquinol 8 + NAD+ in the cytosol. NADH dehydrogenase (menaquinone-8 & 0 protons), encoded by (ABAYE3048 and ABAYE3049 and ABAYE3050 and ABAYE3051 and ABAYE3052 and ABAYE3053 and ABAYE3054 and ABAYE3055 and ABAYE3056 and ABAYE3057 and ABAYE3058 and ABAYE3059 and ABAYE3060) and (ABAYE0977 or ABAYE1736).
- 2-Demethylmenaquinone 8 + H+ + NADH → 2-Demethylmenaquinol 8 + NAD+ in the cytosol. NADH dehydrogenase (demethylmenaquinone-8 & 0 protons), encoded by (ABAYE3048 and ABAYE3049 and ABAYE3050 and ABAYE3051 and ABAYE3052 and ABAYE3053 and ABAYE3054 and ABAYE3055 and ABAYE3056 and ABAYE3057 and ABAYE3058 and ABAYE3059 and ABAYE3060) and (ABAYE0977 or ABAYE1736).
- FADH2 + Ubiquinone-8 → FAD + Ubiquinol-8 in the cytosol. Succinate dehyrdogenase, encoded by ABAYE0774 and ABAYE0775 and ABAYE0776 and sdhB.
- 2 H+ [cytosol] + 0.5 O2 [cytosol] + Ubiquinol-8 [cytosol] → H2O [cytosol] + 2 H+ [extracellular space] + Ubiquinone-8 [cytosol]. Cytochrome oxidase bd (ubiquinol-8: 2 protons), encoded by ABAYE1385 and ABAYE1386 and ABAYE1387 and ABAYE1388 and ABAYE1389 and ((ABAYE1636 and ABAYE1637) or (ABAYE2219 and ABAYE2220)).
- H2O + Diphosphate → H+ + 2 Phosphate in the cytosol. Inorganic diphosphatase (EC 3.6.1.1), encoded by ABAYE3675.
- ATP C10H12N5O13P3 + Phosphate ⇌ ADP C10H12N5O10P2 + Diphosphate in the cytosol. Polyphosphate kinase, encoded by ABAYE2803.

Subsystem: Oxidative phosphorylation